Serotonin and melatonin biosynthesis in Homo sapiens
Subsystem of blankName (QuantitativeBiology/ai-hackathon-humangem), a genome-scale metabolic model of Homo sapiens. It holds 20 reactions and 54 genes.

reaction | equation | compartment | EC | gene rule | PMID
MAR04537: L-tryptophan,tetrahydrobiopterin:oxygen oxidoreductase(5-hydroxylating) | O2 + tetrahydrobiopterin + tryptophan => 4alpha-hydroxytetrahydrobiopterin + 5-hydroxy-L-tryptophan | cytosol | 1.14.16.4 | TPH1 or TPH2 | -
MAR04545: 5-Hydroxy-L-tryptophan decarboxy-lyase | 5-hydroxy-L-tryptophan + H+ => CO2 + serotonin | cytosol | 4.1.1.28 | DDC | 11513473
MAR04546: acetyl-CoA:aralkylamine N-acetyltransferase | acetyl-CoA + serotonin => CoA + H+ + N-acetyl-serotonin | cytosol | 2.3.1.87 | AANAT | -
MAR04547: S-adenosyl-L-homocysteine:N-acetylserotonin O-methyltransferase | N-acetyl-serotonin + SAM => H+ + melatonin + SAH | cytosol | 2.1.1.4 | ASMT | -
MAR04548: melatonin,NADPH---hemoprotein reductase:oxygen oxidoreductase | 6-hydroxymelatonin + H+ <=> hydroxide + melatonin | cytosol | 1.14.14.1 | CYP1B1 or CYP1A1 or CYP1A2 | 12044950
MAR04552 | hydroxide + melatonin <=> melatonin radical | cytosol | - | - | 12044950
MAR04553 | cyclic-3-hydroxymelatonin + H2O <=> hydroxide + melatonin radical | cytosol | - | - | 12044950
MAR04550: melatonin:oxygen 2,3-dioxygenase (indole-decyclizing) | melatonin + O2 => formyl-N-acetyl-5-methoxykynurenamine | cytosol | 1.13.11.52 | IDO1 or IDO2 | 12044950, 12044950
MAR04551 | 2 formyl-N-acetyl-5-methoxykynurenamine + H2O2 => CO2 + formate + H+ + 2 N-acetyl-5-methoxykynuramine | cytosol | - | - | 12044950
MAR04554 | 6-hydroxy-1,2,3,4-tetrahydro-beta-carboline + H2O <=> formaldehyde + serotonin | cytosol | - | - | 8891913
MAR04555: S-Adenosyl-L-methionine:amine N-methyltransferase | SAM + serotonin => H+ + N-methylserotonin + SAH | cytosol | 2.1.1.49 | INMT | -
MAR04556: S-Adenosyl-L-methionine:amine N-methyltransferase | N-methylserotonin + SAM <=> bufotenine + 2 H+ + SAH | cytosol | 2.1.1.49 | INMT | -
MAR04557: 5-hydroxytryptamine:oxygen 2,3-dioxygenase (indole-decyclizing) | O2 + serotonin => formyl-5-hydroxykynurenamine | cytosol | 1.13.11.52 | IDO1 or IDO2 | -
MAR04558: 5-Hydroxytryptamine:oxygen oxidoreductase(deaminating)(flavin-containing) | H2O + O2 + serotonin => 5-hydroxyindoleacetaldehyde + H+ + H2O2 + NH3 | cytosol | 1.4.3.4 | MAOB or MAOA | -
MAR04559: 5-Hydroxyindoleacetaldehyde:NAD+ oxidoreductase | 5-hydroxyindoleacetaldehyde + H2O + NAD+ => 5-hydroxyindoleacetate + 2 H+ + NADH | cytosol | 1.2.1.3 | ALDH3A2 or ALDH2 or ALDH1B1 or ALDH9A1 or ALDH7A1 | 8155713, 8605195
MAR04564: S-Adenosyl-L-methionine:N-acetylserotonin O-methyltransferase | 5-hydroxyindoleacetate + SAM => 5-methoxyindoleacetate + H+ + SAH | cytosol | 2.1.1.4 | ASMT | -
MAR04560: 5-hydroxyindoleacetaldehyde:oxygen oxidoreductase | 5-hydroxyindoleacetaldehyde + H2O + O2 => 5-hydroxyindoleacetate + H+ + H2O2 | cytosol | 1.2.3.1 | AOX1 | 11569919, 16143537
MAR04561 | 5-hydroxyindoleacetaldehyde + H+ + NADPH <=> 5-hydroxytryptophol + NADP+ | cytosol | 1.1.1.1 | ADHFE1 or ADH6 or ADH1A or ADH7 or ADH1B or ADH5 or ADH4 or ADH1C | 10336614, 10336614, 10336614
MAR04563 | 5-hydroxytryptophol + SAM => 5-methoxytryptophol + H+ + SAH | cytosol | 2.1.1.6 | COMT or LRRC51 | 7743212, 11821057
MAR04549 | 6-hydroxymelatonin-sulfate + H+ <=> 6-hydroxymelatonin + sulfite | cytosol | 2.8.2.- | NDST1 or UST or CHST10 or CHST8 or SULT4A1 or CHST5 or HS6ST1 or NDST4 or CHST4 or CHST7 or HS2ST1 or CHST9 or GAL3ST2 or NDST3 or NDST2 or HS6ST2 or SULT1B1 or CHST2 or GAL3ST3 or CHST6 or HS6ST3 or GAL3ST4 or SULT1C4 or SULT1C2 or SULT1A3 | -